One subsystem of AGORA2 Salmonella enterica enterica sv Typhimurium LT2, a genome-scale metabolic model of Salmonella enterica enterica sv Typhimurium LT2, version 2.01: 231 reactions and 27 genes (part 2 of 2).

113. glycerol-3-phosphate dehydrogenase (demethylmenaquinone-8), EC 1.1.99.5
   2-Demethylmenaquinone 8 + Glycerol 3-phosphate -> 2-Demethylmenaquinol 8 + Dihydroxyacetone phosphate  (cytosol)
   Genes: (99287.1.peg.2207 and 99287.1.peg.2208) or 99287.1.peg.3405

114. glycerol 3 phosphate dehydrogenase FAD irreversible
   FAD + Glycerol 3-phosphate -> Dihydroxyacetone phosphate + FADH2  (cytosol)
   Genes: (99287.1.peg.2207 and 99287.1.peg.2208) or 99287.1.peg.3405

115. Phosphatidylglycerol synthase (n-C12:0), EC 2.7.8.5
   CDP-1,2-didodecanoylglycerol + Glycerol 3-phosphate -> CMP + H+ + Phosphatidylglycerophosphate (didodecanoyl, n-C12:0)  (cytosol)
   Genes: 99287.1.peg.1880

116. phosphatidylglycerol phosphate phosphatase (n-C14:0), EC 3.1.3.27
   H2O + Phosphatidylglycerophosphate (didodecanoyl, n-C12:0) -> Phosphatidylglycerol (didodecanoyl, n-C12:0) + phosphate  (cytosol)
   Genes: 99287.1.peg.1656 or 99287.1.peg.405

117. Phospholipase A1 (phosphatidylglycerol, n-C12:0), EC 3.1.1.32
   H2O + Phosphatidylglycerol (didodecanoyl, n-C12:0) -> 2-Acyl-sn-glycero-3-phosphoglycerol (n-C12:0) + laurate + H+  (cytosol)
   Genes: 99287.1.peg.3816

118. Lysophospholipase L2 (2-acylglycerophosphoglycerol, n-C12:0), EC 3.1.1.5
   2-Acyl-sn-glycero-3-phosphoglycerol (n-C12:0) + H2O -> laurate + Glycerophosphoglycerol + H+  (cytosol)
   Genes: 99287.1.peg.3820

119. Glycerophosphodiester phosphodiesterase (Glycerophosphoglycerol), EC 3.1.4.46
   Glycerophosphoglycerol + H2O -> Glycerol 3-phosphate + Glycerol + H+  (cytosol)
   Genes: 99287.1.peg.2205 or 99287.1.peg.3430

120. Phosphatidylglycerol synthase (n-C14:0), EC 2.7.8.5
   CDP-1,2-ditetradecanoylglycerol + Glycerol 3-phosphate -> CMP + H+ + Phosphatidylglycerophosphate (ditetradecanoyl, n-C14:0)  (cytosol)
   Genes: 99287.1.peg.1880

121. phosphatidylglycerol phosphate phosphatase (n-C14:0), EC 3.1.3.27
   H2O + Phosphatidylglycerophosphate (ditetradecanoyl, n-C14:0) -> Phosphatidylglycerol (ditetradecanoyl, n-C14:0) + phosphate  (cytosol)
   Genes: 99287.1.peg.1656 or 99287.1.peg.405

122. Phospholipase A1 (phosphatidylglycerol, n-C14:0), EC 3.1.1.32
   H2O + Phosphatidylglycerol (ditetradecanoyl, n-C14:0) -> 2-Acyl-sn-glycero-3-phosphoglycerol (n-C14:0) + H+ + tetradecanoate (n-C14:0)  (cytosol)
   Genes: 99287.1.peg.3816

123. Lysophospholipase L2 (2-acylglycerophosphoglycerol, n-C14:0), EC 3.1.1.5
   2-Acyl-sn-glycero-3-phosphoglycerol (n-C14:0) + H2O -> Glycerophosphoglycerol + H+ + tetradecanoate (n-C14:0)  (cytosol)
   Genes: 99287.1.peg.3820

124. Phospholipase A2 (phosphatidylglycerol, n-C14:0), EC 3.1.1.4
   H2O + Phosphatidylglycerol (ditetradecanoyl, n-C14:0) -> 1-Acyl-sn-glycero-3-phosphoglycerol (n-C14:0) + H+ + tetradecanoate (n-C14:0)  (cytosol)
   Genes: 99287.1.peg.3816

125. Lysophospholipase L1 (2-acylglycerophosphoglycerol, n-C14:0), EC 3.1.1.5
   1-Acyl-sn-glycero-3-phosphoglycerol (n-C14:0) + H2O -> Glycerophosphoglycerol + H+ + tetradecanoate (n-C14:0)  (cytosol)
   Genes: 99287.1.peg.3820

126. Phosphatidylglycerol synthase (n-C14:1), EC 2.7.8.5
   CDP-1,2-ditetradec-7-enoylglycerol + Glycerol 3-phosphate -> CMP + H+ + Phosphatidylglycerophosphate (ditetradec-7-enoyl, n-C14:1)  (cytosol)
   Genes: 99287.1.peg.1880

127. phosphatidylglycerol phosphate phosphatase (n-C14:1), EC 3.1.3.27
   H2O + Phosphatidylglycerophosphate (ditetradec-7-enoyl, n-C14:1) -> Phosphatidylglycerol (ditetradec-7-enoyl, n-C14:1) + phosphate  (cytosol)
   Genes: 99287.1.peg.1656 or 99287.1.peg.405

128. Phospholipase A1 (phosphatidylglycerol, n-C14:1), EC 3.1.1.32
   H2O + Phosphatidylglycerol (ditetradec-7-enoyl, n-C14:1) -> 2-Acyl-sn-glycero-3-phosphoglycerol (n-C14:1) + H+ + tetradecenoate (n-C14:1)  (cytosol)
   Genes: 99287.1.peg.3816

129. Lysophospholipase L2 (2-acylglycerophosphoglycerol, n-C14:1), EC 3.1.1.5
   2-Acyl-sn-glycero-3-phosphoglycerol (n-C14:1) + H2O -> Glycerophosphoglycerol + H+ + tetradecenoate (n-C14:1)  (cytosol)
   Genes: 99287.1.peg.3820

130. Phospholipase A2 (phosphatidylglycerol, n-C14:1), EC 3.1.1.4
   H2O + Phosphatidylglycerol (ditetradec-7-enoyl, n-C14:1) -> 1-Acyl-sn-glycero-3-phosphoglycerol (n-C14:1) + H+ + tetradecenoate (n-C14:1)  (cytosol)
   Genes: 99287.1.peg.3816

131. Lysophospholipase L1 (2-acylglycerophosphoglycerol, n-C14:1), EC 3.1.1.5
   1-Acyl-sn-glycero-3-phosphoglycerol (n-C14:1) + H2O -> Glycerophosphoglycerol + H+ + tetradecenoate (n-C14:1)  (cytosol)
   Genes: 99287.1.peg.3820

132. Phosphatidylglycerol synthase (n-C16:0), EC 2.7.8.5
   CDP-1,2-dihexadecanoylglycerol + Glycerol 3-phosphate -> CMP + H+ + Phosphatidylglycerophosphate (dihexadecanoyl, n-C16:0)  (cytosol)
   Genes: 99287.1.peg.1880

133. phosphatidylglycerol phosphate phosphatase (n-C16:0), EC 3.1.3.27
   H2O + Phosphatidylglycerophosphate (dihexadecanoyl, n-C16:0) -> Phosphatidylglycerol (dihexadecanoyl, n-C16:0) + phosphate  (cytosol)
   Genes: 99287.1.peg.1656 or 99287.1.peg.405

134. Phospholipase A1 (phosphatidylglycerol, n-C16:0), EC 3.1.1.32
   H2O + Phosphatidylglycerol (dihexadecanoyl, n-C16:0) -> 2-Acyl-sn-glycero-3-phosphoglycerol (n-C16:0) + H+ + Hexadecanoate (n-C16:0)  (cytosol)
   Genes: 99287.1.peg.3816

135. Lysophospholipase L2 (2-acylglycerophosphoglycerol, n-C16:0), EC 3.1.1.5
   2-Acyl-sn-glycero-3-phosphoglycerol (n-C16:0) + H2O -> Glycerophosphoglycerol + H+ + Hexadecanoate (n-C16:0)  (cytosol)
   Genes: 99287.1.peg.3820

136. Phospholipase A2 (phosphatidylglycerol, n-C16:0), EC 3.1.1.4
   H2O + Phosphatidylglycerol (dihexadecanoyl, n-C16:0) -> 1-Acyl-sn-glycero-3-phosphoglycerol (n-C16:0) + H+ + Hexadecanoate (n-C16:0)  (cytosol)
   Genes: 99287.1.peg.3816

137. Lysophospholipase L1 (2-acylglycerophosphoglycerol, n-C16:0), EC 3.1.1.5
   1-Acyl-sn-glycero-3-phosphoglycerol (n-C16:0) + H2O -> Glycerophosphoglycerol + H+ + Hexadecanoate (n-C16:0)  (cytosol)
   Genes: 99287.1.peg.3820

138. Phosphatidylglycerol synthase (n-C16:1), EC 2.7.8.5
   CDP-1,2-dihexadec-9-enoylglycerol + Glycerol 3-phosphate -> CMP + H+ + Phosphatidylglycerophosphate (dihexadec-9-enoyl, n-C16:1)  (cytosol)
   Genes: 99287.1.peg.1880

139. phosphatidylglycerol phosphate phosphatase (n-C16:1), EC 3.1.3.27
   H2O + Phosphatidylglycerophosphate (dihexadec-9-enoyl, n-C16:1) -> Phosphatidylglycerol (dihexadec-9-enoyl, n-C16:1) + phosphate  (cytosol)
   Genes: 99287.1.peg.1656 or 99287.1.peg.405

140. Phospholipase A1 (phosphatidylglycerol, n-C16:1), EC 3.1.1.32
   H2O + Phosphatidylglycerol (dihexadec-9-enoyl, n-C16:1) -> 2-Acyl-sn-glycero-3-phosphoglycerol (n-C16:1) + H+ + Hexadecenoate (n-C16:1)  (cytosol)
   Genes: 99287.1.peg.3816

141. Lysophospholipase L2 (2-acylglycerophosphoglycerol, n-C16:1), EC 3.1.1.5
   2-Acyl-sn-glycero-3-phosphoglycerol (n-C16:1) + H2O -> Glycerophosphoglycerol + H+ + Hexadecenoate (n-C16:1)  (cytosol)
   Genes: 99287.1.peg.3820

142. Phospholipase A2 (phosphatidylglycerol, n-C16:1), EC 3.1.1.4
   H2O + Phosphatidylglycerol (dihexadec-9-enoyl, n-C16:1) -> 1-Acyl-sn-glycero-3-phosphoglycerol (n-C16:1) + H+ + Hexadecenoate (n-C16:1)  (cytosol)
   Genes: 99287.1.peg.3816

143. Lysophospholipase L1 (2-acylglycerophosphoglycerol, n-C16:1), EC 3.1.1.5
   1-Acyl-sn-glycero-3-phosphoglycerol (n-C16:1) + H2O -> Glycerophosphoglycerol + H+ + Hexadecenoate (n-C16:1)  (cytosol)
   Genes: 99287.1.peg.3820

144. Phosphatidylglycerol synthase (n-C18:0), EC 2.7.8.5
   CDP-1,2-dioctadecanoylglycerol + Glycerol 3-phosphate -> CMP + H+ + Phosphatidylglycerophosphate (dioctadecanoyl, n-C18:0)  (cytosol)
   Genes: 99287.1.peg.1880

145. phosphatidylglycerol phosphate phosphatase (n-C18:0), EC 3.1.3.27
   H2O + Phosphatidylglycerophosphate (dioctadecanoyl, n-C18:0) -> Phosphatidylglycerol (dioctadecanoyl, n-C18:0) + phosphate  (cytosol)
   Genes: 99287.1.peg.1656 or 99287.1.peg.405

146. Phospholipase A1 (phosphatidylglycerol, n-C18:0), EC 3.1.1.32
   H2O + Phosphatidylglycerol (dioctadecanoyl, n-C18:0) -> 2-Acyl-sn-glycero-3-phosphoglycerol (n-C18:0) + H+ + octadecanoate (n-C18:0)  (cytosol)
   Genes: 99287.1.peg.3816

147. Lysophospholipase L2 (2-acylglycerophosphoglycerol, n-C18:0), EC 3.1.1.5
   2-Acyl-sn-glycero-3-phosphoglycerol (n-C18:0) + H2O -> Glycerophosphoglycerol + H+ + octadecanoate (n-C18:0)  (cytosol)
   Genes: 99287.1.peg.3820

148. Phospholipase A1 (phosphatidylethanolamine, n-C18:0), reversed, EC 3.1.1.32
   2-Acyl-sn-glycero-3-phosphoethanolamine (n-C18:0) + H+ + octadecanoate (n-C18:0) -> H2O + phosphatidylethanolamine (dioctadecanoyl, n-C18:0)  (cytosol)
   Genes: 99287.1.peg.3816

149. Phospholipase A2 (phosphatidylethanolamine, n-C18:0), EC 3.1.1.4
   H2O + phosphatidylethanolamine (dioctadecanoyl, n-C18:0) -> 1-Acyl-sn-glycero-3-phosphoethanolamine (n-C18:0) + H+ + octadecanoate (n-C18:0)  (cytosol)
   Genes: 99287.1.peg.3816

150. Lysophospholipase L1 (2-acylglycerophosphoethanolamine, n-C18:0), EC 3.1.1.5
   1-Acyl-sn-glycero-3-phosphoethanolamine (n-C18:0) + H2O -> sn-Glycero-3-phosphoethanolamine + H+ + octadecanoate (n-C18:0)  (cytosol)
   Genes: 99287.1.peg.3820

151. Glycerophosphodiester phosphodiesterase (Glycerophosphoethanolamine), EC 3.1.4.46
   sn-Glycero-3-phosphoethanolamine + H2O -> Ethanolamine + Glycerol 3-phosphate + H+  (cytosol)
   Genes: 99287.1.peg.2205 or 99287.1.peg.3430

152. Phosphatidylglycerol synthase (n-C18:1), EC 2.7.8.5
   CDP-1,2-dioctadec-11-enoylglycerol + Glycerol 3-phosphate -> CMP + H+ + Phosphatidylglycerophosphate (dioctadec-11-enoyl, n-C18:1)  (cytosol)
   Genes: 99287.1.peg.1880

153. phosphatidylglycerol phosphate phosphatase (n-C18:1), EC 3.1.3.27
   H2O + Phosphatidylglycerophosphate (dioctadec-11-enoyl, n-C18:1) -> Phosphatidylglycerol (dioctadec-11-enoyl, n-C18:1) + phosphate  (cytosol)
   Genes: 99287.1.peg.1656 or 99287.1.peg.405

154. Phospholipase A1 (phosphatidylglycerol, n-C18:1), EC 3.1.1.32
   H2O + Phosphatidylglycerol (dioctadec-11-enoyl, n-C18:1) -> 2-Acyl-sn-glycero-3-phosphoglycerol (n-C18:1) + H+ + octadecenoate (n-C18:1)  (cytosol)
   Genes: 99287.1.peg.3816

155. Lysophospholipase L2 (2-acylglycerophosphoglycerol, n-C18:1), EC 3.1.1.5
   2-Acyl-sn-glycero-3-phosphoglycerol (n-C18:1) + H2O -> Glycerophosphoglycerol + H+ + octadecenoate (n-C18:1)  (cytosol)
   Genes: 99287.1.peg.3820

156. Phospholipase A2 (phosphatidylglycerol, n-C18:1), EC 3.1.1.4
   H2O + Phosphatidylglycerol (dioctadec-11-enoyl, n-C18:1) -> 1-Acyl-sn-glycero-3-phosphoglycerol (n-C18:1) + H+ + octadecenoate (n-C18:1)  (cytosol)
   Genes: 99287.1.peg.3816

157. Lysophospholipase L1 (2-acylglycerophosphoglycerol, n-C18:1), EC 3.1.1.5
   1-Acyl-sn-glycero-3-phosphoglycerol (n-C18:1) + H2O -> Glycerophosphoglycerol + H+ + octadecenoate (n-C18:1)  (cytosol)
   Genes: 99287.1.peg.3820

158. Phospholipase A2 (phosphatidylglycerol, n-C18:0), EC 3.1.1.4
   H2O + Phosphatidylglycerol (dioctadecanoyl, n-C18:0) -> 1-Acyl-sn-glycero-3-phosphoglycerol (n-C18:0) + H+ + octadecanoate (n-C18:0)  (cytosol)
   Genes: 99287.1.peg.3816

159. Lysophospholipase L1 (2-acylglycerophosphoglycerol, n-C18:0), EC 3.1.1.5
   1-Acyl-sn-glycero-3-phosphoglycerol (n-C18:0) + H2O -> Glycerophosphoglycerol + H+ + octadecanoate (n-C18:0)  (cytosol)
   Genes: 99287.1.peg.3820

160. Phospholipase A2 (phosphatidylglycerol, n-C12:0), EC 3.1.1.4
   H2O + Phosphatidylglycerol (didodecanoyl, n-C12:0) -> 1-Acyl-sn-glycero-3-phosphoglycerol (n-C12:0) + laurate + H+  (cytosol)
   Genes: 99287.1.peg.3816

161. Lysophospholipase L1 (2-acylglycerophosphoglycerol, n-C12:0), EC 3.1.1.5
   1-Acyl-sn-glycero-3-phosphoglycerol (n-C12:0) + H2O -> laurate + Glycerophosphoglycerol + H+  (cytosol)
   Genes: 99287.1.peg.3820

162. anteisopentadecanoyl-CDPdiacylglycerol-serine O-phosphatidyltransferase, EC 2.7.8.8
   CDP-1,2-dianteisopentadecanoylglycerol (12-methyl-tetradecanoyl, anteiso-C15) + L-serine -> CMP + H+ + Phosphatidylserine (12-methyl-tetradecanoyl, anteiso-C15)  (cytosol)
   Genes: 99287.1.peg.2566

163. anteisopentadecanoyl-phosphatidylserine decarboxylase, EC 4.1.1.65
   H+ + Phosphatidylserine (12-methyl-tetradecanoyl, anteiso-C15) -> CO2 + Phosphatidylethanolamine (12-methyl-tetradecanoyl, anteiso-C15)  (cytosol)
   Genes: 99287.1.peg.4185

164. Phospholipase A2 (phosphatidate, n-C18:1), EC 3.1.1.4
   H2O + 1,2-dioctadec-11-enoyl-sn-glycerol 3-phosphate -> 1-octadec-11-enoyl-sn-glycerol 3-phosphate + H+ + octadecenoate (n-C18:1)  (cytosol)
   Genes: 99287.1.peg.3816

165. Lysophospholipase L1 (2-acylglycerophosphotidate, n-C18:1), EC 3.1.1.5
   1-octadec-11-enoyl-sn-glycerol 3-phosphate + H2O -> Glycerol 3-phosphate + H+ + octadecenoate (n-C18:1)  (cytosol)
   Genes: 99287.1.peg.3820

166. Phosphatidylserine syntase (n-C18:1), EC 2.7.8.8
   CDP-1,2-dioctadec-11-enoylglycerol + L-serine -> CMP + H+ + phosphatidylserine (dioctadec-11-enoyl, n-C18:1)  (cytosol)
   Genes: 99287.1.peg.2566

167. Phosphatidylserine decarboxylase (n-C18:1), EC 4.1.1.65
   H+ + phosphatidylserine (dioctadec-11-enoyl, n-C18:1) -> CO2 + phosphatidylethanolamine (dioctadec-11-enoyl, n-C18:1)  (cytosol)
   Genes: 99287.1.peg.4185

168. Phospholipase A1 (phosphatidylethanolamine, n-C18:1), EC 3.1.1.32
   H2O + phosphatidylethanolamine (dioctadec-11-enoyl, n-C18:1) -> 2-Acyl-sn-glycero-3-phosphoethanolamine (n-C18:1) + H+ + octadecenoate (n-C18:1)  (cytosol)
   Genes: 99287.1.peg.3816

169. Lysophospholipase L2 (2-acylglycerophosphoethanolamine, n-C18:1), EC 3.1.1.5
   2-Acyl-sn-glycero-3-phosphoethanolamine (n-C18:1) + H2O -> sn-Glycero-3-phosphoethanolamine + H+ + octadecenoate (n-C18:1)  (cytosol)
   Genes: 99287.1.peg.3820

170. Phospholipase A2 (phosphatidylethanolamine, n-C18:1), EC 3.1.1.4
   H2O + phosphatidylethanolamine (dioctadec-11-enoyl, n-C18:1) -> 1-Acyl-sn-glycero-3-phosphoethanolamine (n-C18:1) + H+ + octadecenoate (n-C18:1)  (cytosol)
   Genes: 99287.1.peg.3816

171. Lysophospholipase L1 (2-acylglycerophosphoethanolamine, n-C18:1), EC 3.1.1.5
   1-Acyl-sn-glycero-3-phosphoethanolamine (n-C18:1) + H2O -> sn-Glycero-3-phosphoethanolamine + H+ + octadecenoate (n-C18:1)  (cytosol)
   Genes: 99287.1.peg.3820

172. Phospholipase A2 (phosphatidate, n-C18:0), EC 3.1.1.4
   H2O + 1,2-dioctadecanoyl-sn-glycerol 3-phosphate -> 1-octadecanoyl-sn-glycerol 3-phosphate + H+ + octadecanoate (n-C18:0)  (cytosol)
   Genes: 99287.1.peg.3816

173. 1-octadecanoyl-sn-glycerol 3-phosphate O-acyltransferase (n-C18:0), EC 2.3.1.51
   1-octadecanoyl-sn-glycerol 3-phosphate + Octadecanoyl-ACP (n-C18:0ACP) -> acyl carrier protein + 1,2-dioctadecanoyl-sn-glycerol 3-phosphate  (cytosol)
   Genes: 99287.1.peg.3064

174. Lysophospholipase L1 (2-acylglycerophosphotidate, n-C18:0), EC 3.1.1.5
   1-octadecanoyl-sn-glycerol 3-phosphate + H2O -> Glycerol 3-phosphate + H+ + octadecanoate (n-C18:0)  (cytosol)
   Genes: 99287.1.peg.3820

175. Phosphatidylserine syntase (n-C18:0), EC 2.7.8.8
   CDP-1,2-dioctadecanoylglycerol + L-serine -> CMP + H+ + phosphatidylserine (dioctadecanoyl, n-C18:0)  (cytosol)
   Genes: 99287.1.peg.2566

176. Phosphatidylserine decarboxylase (n-C18:0), EC 4.1.1.65
   H+ + phosphatidylserine (dioctadecanoyl, n-C18:0) -> CO2 + phosphatidylethanolamine (dioctadecanoyl, n-C18:0)  (cytosol)
   Genes: 99287.1.peg.4185

177. Phospholipase A2 (phosphatidate, n-C16:1), EC 3.1.1.4
   H2O + 1,2-dihexadec-9-enoyl-sn-glycerol 3-phosphate -> 1-hexadec-9-enoyl-sn-glycerol 3-phosphate + H+ + Hexadecenoate (n-C16:1)  (cytosol)
   Genes: 99287.1.peg.3816

178. Lysophospholipase L1 (2-acylglycerophosphotidate, n-C16:1), EC 3.1.1.5
   1-hexadec-9-enoyl-sn-glycerol 3-phosphate + H2O -> Glycerol 3-phosphate + H+ + Hexadecenoate (n-C16:1)  (cytosol)
   Genes: 99287.1.peg.3820

179. Phosphatidylserine syntase (n-C16:1), EC 2.7.8.8
   CDP-1,2-dihexadec-9-enoylglycerol + L-serine -> CMP + H+ + phosphatidylserine (dihexadec-9-enoyl, n-C16:1)  (cytosol)
   Genes: 99287.1.peg.2566

180. Phosphatidylserine decarboxylase (n-C16:1), EC 4.1.1.65
   H+ + phosphatidylserine (dihexadec-9-enoyl, n-C16:1) -> CO2 + phosphatidylethanolamine (dihexadec-9enoyl, n-C16:1)  (cytosol)
   Genes: 99287.1.peg.4185

181. Phospholipase A1 (phosphatidylethanolamine, n-C16:1), EC 3.1.1.32
   H2O + phosphatidylethanolamine (dihexadec-9enoyl, n-C16:1) -> 2-Acyl-sn-glycero-3-phosphoethanolamine (n-C16:1) + H+ + Hexadecenoate (n-C16:1)  (cytosol)
   Genes: 99287.1.peg.3816

182. Lysophospholipase L2 (2-acylglycerophosphoethanolamine, n-C16:1), EC 3.1.1.5
   2-Acyl-sn-glycero-3-phosphoethanolamine (n-C16:1) + H2O -> sn-Glycero-3-phosphoethanolamine + H+ + Hexadecenoate (n-C16:1)  (cytosol)
   Genes: 99287.1.peg.3820

183. Phospholipase A2 (phosphatidylethanolamine, n-C16:1), EC 3.1.1.4
   H2O + phosphatidylethanolamine (dihexadec-9enoyl, n-C16:1) -> 1-Acyl-sn-glycero-3-phosphoethanolamine (n-C16:1) + H+ + Hexadecenoate (n-C16:1)  (cytosol)
   Genes: 99287.1.peg.3816

184. Lysophospholipase L1 (2-acylglycerophosphoethanolamine, n-C16:1), EC 3.1.1.5
   1-Acyl-sn-glycero-3-phosphoethanolamine (n-C16:1) + H2O -> sn-Glycero-3-phosphoethanolamine + H+ + Hexadecenoate (n-C16:1)  (cytosol)
   Genes: 99287.1.peg.3820

185. Phospholipase A2 (phosphatidate, n-C16:0), EC 3.1.1.4
   H2O + 1,2-dihexadecanoyl-sn-glycerol 3-phosphate -> 1-hexadecanoyl-sn-glycerol 3-phosphate + H+ + Hexadecanoate (n-C16:0)  (cytosol)
   Genes: 99287.1.peg.3816

186. 1-hexadecanoyl-sn-glycerol 3-phosphate O-acyltransferase (n-C16:0), EC 2.3.1.51
   1-hexadecanoyl-sn-glycerol 3-phosphate + Palmitoyl-ACP (n-C16:0ACP) -> acyl carrier protein + 1,2-dihexadecanoyl-sn-glycerol 3-phosphate  (cytosol)
   Genes: 99287.1.peg.3064

187. Lysophospholipase L1 (2-acylglycerophosphotidate, n-C16:0), EC 3.1.1.5
   1-hexadecanoyl-sn-glycerol 3-phosphate + H2O -> Glycerol 3-phosphate + H+ + Hexadecanoate (n-C16:0)  (cytosol)
   Genes: 99287.1.peg.3820

188. Phosphatidylserine syntase (n-C16:0), EC 2.7.8.8
   CDP-1,2-dihexadecanoylglycerol + L-serine -> CMP + H+ + phosphatidylserine (dihexadecanoyl, n-C16:0)  (cytosol)
   Genes: 99287.1.peg.2566

189. Phosphatidylserine decarboxylase (n-C16:0), EC 4.1.1.65
   H+ + phosphatidylserine (dihexadecanoyl, n-C16:0) -> CO2 + phosphatidylethanolamine (dihexadecanoyl, n-C16:0)  (cytosol)
   Genes: 99287.1.peg.4185

190. Phospholipase A1 (phosphatidylethanolamine, n-C16:0), EC 3.1.1.32
   H2O + phosphatidylethanolamine (dihexadecanoyl, n-C16:0) -> 2-Acyl-sn-glycero-3-phosphoethanolamine (n-C16:0) + H+ + Hexadecanoate (n-C16:0)  (cytosol)
   Genes: 99287.1.peg.3816

191. Lysophospholipase L2 (2-acylglycerophosphoethanolamine, n-C16:0), EC 3.1.1.5
   2-Acyl-sn-glycero-3-phosphoethanolamine (n-C16:0) + H2O -> sn-Glycero-3-phosphoethanolamine + H+ + Hexadecanoate (n-C16:0)  (cytosol)
   Genes: 99287.1.peg.3820

192. Phospholipase A2 (phosphatidylethanolamine, n-C16:0), EC 3.1.1.4
   H2O + phosphatidylethanolamine (dihexadecanoyl, n-C16:0) -> 1-Acyl-sn-glycero-3-phosphoethanolamine (n-C16:0) + H+ + Hexadecanoate (n-C16:0)  (cytosol)
   Genes: 99287.1.peg.3816

193. Lysophospholipase L1 (2-acylglycerophosphoethanolamine, n-C16:0), EC 3.1.1.5
   1-Acyl-sn-glycero-3-phosphoethanolamine (n-C16:0) + H2O -> sn-Glycero-3-phosphoethanolamine + H+ + Hexadecanoate (n-C16:0)  (cytosol)
   Genes: 99287.1.peg.3820

194. Phospholipase A2 (phosphatidate, n-C14:1), EC 3.1.1.4
   H2O + 1,2-ditetradec-7-enoyl-sn-glycerol 3-phosphate -> 1-tetradec-7-enoyl-sn-glycerol 3-phosphate + H+ + tetradecenoate (n-C14:1)  (cytosol)
   Genes: 99287.1.peg.3816

195. Lysophospholipase L1 (2-acylglycerophosphotidate, n-C14:1), EC 3.1.1.5
   1-tetradec-7-enoyl-sn-glycerol 3-phosphate + H2O -> Glycerol 3-phosphate + H+ + tetradecenoate (n-C14:1)  (cytosol)
   Genes: 99287.1.peg.3820

196. Phosphatidylserine syntase (n-C14:1), EC 2.7.8.8
   CDP-1,2-ditetradec-7-enoylglycerol + L-serine -> CMP + H+ + phosphatidylserine (ditetradec-7-enoyl, n-C14:1)  (cytosol)
   Genes: 99287.1.peg.2566

197. Phosphatidylserine decarboxylase (n-C14:1), EC 4.1.1.65
   H+ + phosphatidylserine (ditetradec-7-enoyl, n-C14:1) -> CO2 + phosphatidylethanolamine (ditetradec-7-enoyl, n-C14:1)  (cytosol)
   Genes: 99287.1.peg.4185

198. Phospholipase A1 (phosphatidylethanolamine, n-C14:1), EC 3.1.1.32
   H2O + phosphatidylethanolamine (ditetradec-7-enoyl, n-C14:1) -> 2-Acyl-sn-glycero-3-phosphoethanolamine (n-C14:1) + H+ + tetradecenoate (n-C14:1)  (cytosol)
   Genes: 99287.1.peg.3816

199. Lysophospholipase L2 (2-acylglycerophosphoethanolamine, n-C14:1), EC 3.1.1.5
   2-Acyl-sn-glycero-3-phosphoethanolamine (n-C14:1) + H2O -> sn-Glycero-3-phosphoethanolamine + H+ + tetradecenoate (n-C14:1)  (cytosol)
   Genes: 99287.1.peg.3820

200. Phospholipase A2 (phosphatidylethanolamine, n-C14:1), EC 3.1.1.4
   H2O + phosphatidylethanolamine (ditetradec-7-enoyl, n-C14:1) -> 1-Acyl-sn-glycero-3-phosphoethanolamine (n-C14:1) + H+ + tetradecenoate (n-C14:1)  (cytosol)
   Genes: 99287.1.peg.3816

201. Lysophospholipase L1 (2-acylglycerophosphoethanolamine, n-C14:1), EC 3.1.1.5
   1-Acyl-sn-glycero-3-phosphoethanolamine (n-C14:1) + H2O -> sn-Glycero-3-phosphoethanolamine + H+ + tetradecenoate (n-C14:1)  (cytosol)
   Genes: 99287.1.peg.3820

202. Phospholipase A2 (phosphatidate, n-C12:0), EC 3.1.1.4
   H2O + 1,2-didodecanoyl-sn-glycerol 3-phosphate -> 1-acyl-sn-glycerol 3-phosphate(2-) + laurate + H+  (cytosol)
   Genes: 99287.1.peg.3816

203. Lysophospholipase L1 (2-acylglycerophosphotidate, n-C12:0), EC 3.1.1.5
   1-acyl-sn-glycerol 3-phosphate(2-) + H2O -> laurate + Glycerol 3-phosphate + H+  (cytosol)
   Genes: 99287.1.peg.3820

204. Phosphatidylserine syntase (n-C12:0), EC 2.7.8.8
   CDP-1,2-didodecanoylglycerol + L-serine -> CMP + H+ + phosphatidylserine (didodecanoyl, n-C12:0)  (cytosol)
   Genes: 99287.1.peg.2566

205. Phosphatidylserine decarboxylase (n-C12:0), EC 4.1.1.65
   H+ + phosphatidylserine (didodecanoyl, n-C12:0) -> CO2 + phosphatidylethanolamine (didodecanoyl, n-C12:0)  (cytosol)
   Genes: 99287.1.peg.4185

206. Phospholipase A1 (phosphatidylethanolamine, n-C12:0), EC 3.1.1.32
   H2O + phosphatidylethanolamine (didodecanoyl, n-C12:0) -> 2-Acyl-sn-glycero-3-phosphoethanolamine (n-C12:0) + laurate + H+  (cytosol)
   Genes: 99287.1.peg.3816

207. Lysophospholipase L2 (2-acylglycerophosphoethanolamine, n-C12:0), EC 3.1.1.5
   2-Acyl-sn-glycero-3-phosphoethanolamine (n-C12:0) + H2O -> laurate + sn-Glycero-3-phosphoethanolamine + H+  (cytosol)
   Genes: 99287.1.peg.3820

208. Phospholipase A2 (phosphatidylethanolamine, n-C12:0), EC 3.1.1.4
   H2O + phosphatidylethanolamine (didodecanoyl, n-C12:0) -> 1-Acyl-sn-glycero-3-phosphoethanolamine (n-C12:0) + laurate + H+  (cytosol)
   Genes: 99287.1.peg.3816

209. Lysophospholipase L1 (2-acylglycerophosphoethanolamine, n-C12:0), EC 3.1.1.5
   1-Acyl-sn-glycero-3-phosphoethanolamine (n-C12:0) + H2O -> laurate + sn-Glycero-3-phosphoethanolamine + H+  (cytosol)
   Genes: 99287.1.peg.3820

210. Phosphatidylserine syntase (n-C14:0), EC 2.7.8.8
   CDP-1,2-ditetradecanoylglycerol + L-serine -> CMP + H+ + phosphatidylserine (ditetradecanoyl, n-C14:0)  (cytosol)
   Genes: 99287.1.peg.2566

211. Phosphatidylserine decarboxylase (n-C14:0), EC 4.1.1.65
   H+ + phosphatidylserine (ditetradecanoyl, n-C14:0) -> CO2 + phosphatidylethanolamine (ditetradecanoyl, n-C14:0)  (cytosol)
   Genes: 99287.1.peg.4185

212. Phospholipase A1 (phosphatidylethanolamine, n-C14:0), EC 3.1.1.32
   H2O + phosphatidylethanolamine (ditetradecanoyl, n-C14:0) -> 2-Acyl-sn-glycero-3-phosphoethanolamine (n-C14:0) + H+ + tetradecanoate (n-C14:0)  (cytosol)
   Genes: 99287.1.peg.3816

213. Lysophospholipase L2 (2-acylglycerophosphoethanolamine, n-C14:0), EC 3.1.1.5
   2-Acyl-sn-glycero-3-phosphoethanolamine (n-C14:0) + H2O -> sn-Glycero-3-phosphoethanolamine + H+ + tetradecanoate (n-C14:0)  (cytosol)
   Genes: 99287.1.peg.3820

214. Phospholipase A2 (phosphatidylethanolamine, n-C14:0), EC 3.1.1.4
   H2O + phosphatidylethanolamine (ditetradecanoyl, n-C14:0) -> 1-Acyl-sn-glycero-3-phosphoethanolamine (n-C14:0) + H+ + tetradecanoate (n-C14:0)  (cytosol)
   Genes: 99287.1.peg.3816

215. Lysophospholipase L1 (2-acylglycerophosphoethanolamine, n-C14:0), EC 3.1.1.5
   1-Acyl-sn-glycero-3-phosphoethanolamine (n-C14:0) + H2O -> sn-Glycero-3-phosphoethanolamine + H+ + tetradecanoate (n-C14:0)  (cytosol)
   Genes: 99287.1.peg.3820

216. 6-carboxyhexanoate-CoA ligase, EC 6.2.1.14
   ATP + CoA + Pimelate -> AMP + Pimeloyl-CoA + Diphosphate  (cytosol)

217. diacylglycerol kinase (n-C12:0), EC 2.7.1.107
   1,2-Diacyl-sn-glycerol (didodecanoyl, n-C12:0) + ATP -> ADP + H+ + 1,2-didodecanoyl-sn-glycerol 3-phosphate  (cytosol)
   Genes: 99287.1.peg.4074

218. diacylglycerol kinase (n-C14:0), EC 2.7.1.107
   1,2-Diacyl-sn-glycerol (ditetradecanoyl, n-C14:0) + ATP -> ADP + H+ + 1,2-ditetradecanoyl-sn-glycerol 3-phosphate  (cytosol)
   Genes: 99287.1.peg.4074

219. diacylglycerol kinase (n-C14:1), EC 2.7.1.107
   1,2-Diacyl-sn-glycerol (ditetradec-7-enoyl, n-C14:1) + ATP -> ADP + H+ + 1,2-ditetradec-7-enoyl-sn-glycerol 3-phosphate  (cytosol)
   Genes: 99287.1.peg.4074

220. diacylglycerol kinase (n-C16:0), EC 2.7.1.107
   1,2-Diacyl-sn-glycerol (dihexadecanoyl, n-C16:0) + ATP -> ADP + H+ + 1,2-dihexadecanoyl-sn-glycerol 3-phosphate  (cytosol)
   Genes: 99287.1.peg.4074

221. diacylglycerol kinase (n-C16:1), EC 2.7.1.107
   1,2-Diacyl-sn-glycerol (dihexadec-9-enoyl, n-C16:1) + ATP -> ADP + H+ + 1,2-dihexadec-9-enoyl-sn-glycerol 3-phosphate  (cytosol)
   Genes: 99287.1.peg.4074

222. diacylglycerol kinase (n-C18:0), EC 2.7.1.107
   1,2-Diacyl-sn-glycerol (dioctadecanoyl, n-C18:0) + ATP -> ADP + H+ + 1,2-dioctadecanoyl-sn-glycerol 3-phosphate  (cytosol)
   Genes: 99287.1.peg.4074

223. diacylglycerol kinase (n-C18:1), EC 2.7.1.107
   1,2-Diacyl-sn-glycerol (dioctadec-11-enoyl, n-C18:1) + ATP -> ADP + H+ + 1,2-dioctadec-11-enoyl-sn-glycerol 3-phosphate  (cytosol)
   Genes: 99287.1.peg.4074

224. Glycerophosphodiester Phosphodiesterase (Glycerophosphocholine), EC 3.1.4.2, 3.1.4.46
   sn-Glycero-3-phosphocholine + H2O -> Choline + Glycerol 3-phosphate + H+  (cytosol)
   Genes: 99287.1.peg.2205 or 99287.1.peg.3430

225. anteisoheptadecanoyl-Diacylglycerol kinase, EC 2.7.1.107
   1,2-Dianteisoheptadecanoyl-sn-glycerol + ATP -> ADP + H+ + 1,2-dianteisoheptadecanoyl-sn-glycerol 3-phosphate (14-methyl-hexadecanoyl, anteiso-C17)  (cytosol)
   Genes: 99287.1.peg.4074

226. anteisopentadecanoyl-Diacylglycerol kinase, EC 2.7.1.107
   1,2-Dianteisopentadecanoyl-sn-glycerol + ATP -> ADP + H+ + 1,2-dianteisopentadecanoyl-sn-glycerol 3-phosphate (12-methyl-tetradecanoyl, anteiso-C15)  (cytosol)
   Genes: 99287.1.peg.4074

227. isoheptadecanoyl-Diacylglycerol kinase, EC 2.7.1.107
   1,2-Diisoheptadecanoyl-sn-glycerol + ATP -> ADP + H+ + 1,2-diisoheptadecanoyl-sn-glycerol 3-phosphate (15-methyl-hexadecanoyl, iso-C17)  (cytosol)
   Genes: 99287.1.peg.4074

228. isohexadecanoyl-Diacylglycerol kinase, EC 2.7.1.107
   1,2-Diisohexadecanoyl-sn-glycerol + ATP -> ADP + H+ + 1,2-diisohexadecanoyl-sn-glycerol 3-phosphate (14-methyl-pentadecanoyl, iso-C16)  (cytosol)
   Genes: 99287.1.peg.4074

229. isopentadecanoyl-Diacylglycerol kinase, EC 2.7.1.107
   1,2-Diisopentadecanoyl-sn-glycerol + ATP -> ADP + H+ + 1,2-diisopentadecanoyl-sn-glycerol 3-phosphate (13-methyl-tetradecanoyl, iso-C15)  (cytosol)
   Genes: 99287.1.peg.4074

230. isotetradecanoyl-Diacylglycerol kinase, EC 2.7.1.107
   1,2-Diisotetradecanoyl-sn-glycerol + ATP -> ADP + H+ + 1,2-diisotetradecanoyl-sn-glycerol 3-phosphate (12-methyl-tridecanoyl, iso-C14)  (cytosol)
   Genes: 99287.1.peg.4074

231. Lysophospholipase L2 (2-acylglycerophosphoethanolamine, n-C18:0), EC 3.1.1.5
   2-Acyl-sn-glycero-3-phosphoethanolamine (n-C18:0) + H2O -> sn-Glycero-3-phosphoethanolamine + H+ + octadecanoate (n-C18:0)  (cytosol)
   Genes: 99287.1.peg.3820

Subsystem: Glycerophospholipid metabolism